Starch and sucrose metabolism in Gardnerella vaginalis
Subsystem of 2702.94 (emmamglass/bacterialvaginosis_interactions), a genome-scale metabolic model of Gardnerella vaginalis. It holds 12 reactions and 30 genes.
The model file names no subsystems; reactions are grouped by the subsystem or pathway that their identifiers have in BiGG, VMH, KEGG or MetaCyc, so a group may be only a fragment of its pathway.
Gene identifiers with a prefix, such as sij:SCIP_1053, appear to be sequence matches in KEGG and can belong to other species.

1. D-Glucoside glucohydrolase, EC 3.2.1.21
   D-Glucoside + H2O <-> D-Glucose + ROH  (cytosol)
   Genes: sij:SCIP_1053 or bast:BAST_0015 or bsca:BBSC_0825 or blf:BLIF_1964 or pdo:PSDT_0013 or noa:BKM31_32915 or cej:GC089_06650 or bgx:ESN35_00490 or bde:BDP_2254 or bbrs:BS27_1898 or bang:BBAG_1200 or rgn:RGna_12095 or bsca:BBSC_0885 or bpsc:BBPC_1818 or bde:BDP_1676 or now:GBF35_11770

2. Cellobiose Glucohydrolase, EC 3.2.1.21
   CELB + H2O <-> 2 beta-D-Glucose  (cytosol)
   Genes: sij:SCIP_1053 or bast:BAST_0015 or bsca:BBSC_0825 or blf:BLIF_1964 or pdo:PSDT_0013 or noa:BKM31_32915 or cej:GC089_06650 or bgx:ESN35_00490 or bde:BDP_2254 or bbrs:BS27_1898 or bang:BBAG_1200 or rgn:RGna_12095 or bsca:BBSC_0885 or bpsc:BBPC_1818 or bde:BDP_1676 or now:GBF35_11770

3. Isomaltose 6-alpha-D-glucanohydrolase, EC 3.2.1.10
   Brachiose + H2O <-> beta-D-Glucose + ALPHA-D-GLUCOSE  (cytosol)
   Genes: blz:BLGT_09090

4. maltose glucohydrolase, EC 3.2.1.20
   Maltose + H2O <-> 2 ALPHA-D-GLUCOSE  (cytosol)
   Genes: bks:BBKW_1915 or gsr:GS3922_12440 or hor:Hore_19090

5. R06088, EC 3.2.1.20, 3.2.1.26, 3.2.1.48
   H2O + Sucrose <-> FRUCTOSE + ALPHA-D-GLUCOSE  (cytosol)
   Genes: bks:BBKW_1915 or gsr:GS3922_12440 or bde:BDP_1603 or hor:Hore_19090 or sij:SCIP_0430

6. Hexokinase, EC 2.7.1.1, 2.7.1.4
   ATP + FRUCTOSE <-> ADP + H+ + 6-O-phosphonato-beta-D-fructofuranose  (cytosol)
   Genes: btp:D805_0648

7. Udp-Glucose:D-Fructose-6-Phosphate 2-Alpha-D-Glucosyltransferase, EC 2.4.1.14
   UDP-glucose + 6-O-phosphonato-beta-D-fructofuranose <-> UDP + 6-Phosphosucrose  (cytosol)

8. Beta-Fructofuranosidase, EC 3.2.1.26
   6-Phosphosucrose + H2O <-> D-glucose-6-phosphate + D-Fructose  (cytosol)
   Genes: bde:BDP_1603 or sij:SCIP_0430

9. Sucrose:Phosphate Alpha-D-Glucosyltransferase, EC 2.4.1.7
   Phosphate + Sucrose <-> D-Fructose + Glucose-1-phosphate  (cytosol)
   Genes: btp:D805_0116

10. 1,4-alpha-D-Glucan:orthophosphate alpha-D-glucosyltransferase, EC 2.4.1.1
   Amylose + Glucose-1-phosphate <-> Starch + Phosphate  (cytosol)
   Genes: sgg:SGGBAA2069_c07530 or sgg:SGGBAA2069_c07580

11. Adenosine Diphosphate Glucose Pyrophosphorylase, EC 2.7.7.27
   ATP + Glucose-1-phosphate -> ADPglucose + PPi  (cytosol)
   Genes: spat:A0O21_06085 or smc:SmuNN2025_0567

12. beta-D-Glucose 1-phosphate 1,6-phosphomutase, EC 5.4.2.6
   beta-D-Glucose 1-phosphate <-> beta-D-Glucose 6-phosphate  (cytosol)
   Genes: eol:Emtol_1357 or aarg:Aargi30884_05980

Genes: sij:SCIP_1053, bast:BAST_0015, bsca:BBSC_0825, blf:BLIF_1964, pdo:PSDT_0013, noa:BKM31_32915, cej:GC089_06650, bgx:ESN35_00490, bde:BDP_2254, bbrs:BS27_1898, bang:BBAG_1200, rgn:RGna_12095, bsca:BBSC_0885, bpsc:BBPC_1818, bde:BDP_1676, now:GBF35_11770, sgg:SGGBAA2069_c07530, sgg:SGGBAA2069_c07580, eol:Emtol_1357, aarg:Aargi30884_05980, bks:BBKW_1915, gsr:GS3922_12440, hor:Hore_19090, bde:BDP_1603, sij:SCIP_0430, btp:D805_0116, blz:BLGT_09090, spat:A0O21_06085, smc:SmuNN2025_0567, btp:D805_0648